Amino sugar and nucleotide sugar metabolism in Flavonifractor sp. 2789STDY5834895 & sp. 2789STDY5834937 /  [Clostridium] sp. 2789STDY5608878 (metagenomic species pangenome msp_0977)
Subsystem of Gut microbiome atlas model msp_0977, a genome-scale metabolic model of Flavonifractor sp. 2789STDY5834895 & sp. 2789STDY5834937 /  [Clostridium] sp. 2789STDY5608878 (metagenomic species pangenome msp_0977). It holds 12 reactions.
The model file names no subsystems; reactions are grouped by the subsystem or pathway that their identifiers have in BiGG, VMH, KEGG or MetaCyc, so a group may be only a fragment of its pathway.

- H2O + Chitobiose => 2 N-Acetyl-D-glucosamine in the cytosol. Hexosaminidase (EC 3.2.1.52), no gene assigned.
- Neu5Ac <=> Pyruvate + N-Acetyl-D-mannosamine in the cytosol. N-Acetylneuraminate pyruvate-lyase (EC 4.1.3.3), no gene assigned.
- H2O + N-Acetyl-D-glucosamine 6-phosphate => Acetate + D-Glucosamine phosphate in the cytosol. N-Acetyl-D-glucosamine-6-phosphate amidohydrolase (EC 3.5.1.25), no gene assigned.
- H2O + D-Glucosamine phosphate <=> NH3 + D-fructose-6-phosphate in the cytosol. D-Glucosamine-6-phosphate ketol-isomerase(deaminating) (EC 3.5.99.6), no gene assigned.
- D-Glucosamine1-phosphate <=> D-Glucosamine phosphate in the cytosol. D-Glucosamine 1-phosphate 1,6-phosphomutase (EC 5.4.2.10, 5.4.2.2), no gene assigned.
- Acetyl-CoA + D-Glucosamine1-phosphate => CoA + H+ + N-Acetyl-D-glucosamine1-phosphate in the cytosol. Acetyl-CoA:D-glucosamine-1-phosphate N-acetyltransferase (EC 2.3.1.157, 2.3.1.4), no gene assigned.
- UTP + N-Acetyl-D-glucosamine1-phosphate <=> PPi + UDP-N-acetylglucosamine in the cytosol. UTP:N-acetyl-alpha-D-glucosamine-1-phosphate uridylyltransferase (EC 2.7.7.23), no gene assigned.
- UDP-N-acetylglucosamine <=> UDP-N-acetyl-D-mannosamine in the cytosol. UDP-N-acetyl-D-glucosamine 2-epimerase (EC 5.1.3.14), no gene assigned.
- H2O + UDP-N-acetyl-D-mannosamine => UDP + N-Acetyl-D-mannosamine in the cytosol. rxn01953 (EC 3.1.4.-, 5.1.3.14), no gene assigned.
- UDP-N-acetylglucosamine + Phosphoenolpyruvate <=> Phosphate + H+ + UDP-N-acetylglucosamine enolpyruvate in the cytosol. Phosphoenolpyruvate:UDP-N-acetyl-D-glucosamine (EC 2.5.1.7), no gene assigned.
- NADH + H+ + UDP-N-acetylglucosamine enolpyruvate => NAD + UDP-MurNAc in the cytosol. UDP-N-acetylmuramate:NADP+ oxidoreductase (EC 1.1.1.158), no gene assigned.
- NADPH + H+ + UDP-N-acetylglucosamine enolpyruvate => NADP + UDP-MurNAc in the cytosol. UDP-N-acetylmuramate:NADP+ oxidoreductase (EC 1.1.1.158), no gene assigned.